cleanWorkspace (franciscozorrilla/Chalmers-iGEM2018): One carbon pool by folate
Organism: an organism or community that the file does not name
3 reactions.

1. 5-Formyltetrahydrofolate cyclo-ligase (ADP-forming), EC 6.3.3.2
   ATP + 5-Formyltetrahydrofolate -> ADP + 5,10-Methenyltetrahydrofolate + Phosphate  (system)

2. rxn03005, EC 2.1.2.2
   water + 5,10-Methenyltetrahydrofolate + 5'-Phosphoribosylglycinamide -> Tetrahydrofolate + 5'-Phosphoribosyl-N-formylglycinamide  (system)

3. 5-Formyltetrahydrofolate:L-glutamate N-formiminotransferase, EC 2.1.2.5
   L-Glutamate + 5-Formyltetrahydrofolate -> Tetrahydrofolate + N-Formyl-L-glutamate  (system)